A KEGG organism pathway
Organism: Thermomonas carbonis (Prokaryotes > Bacteria > other Gammaproteobacteria > Thermomonas) (part 3 of 7)
Projected from a reference pathway through KEGG orthologs, so not all of it need apply to this organism.

Reaction sequence 22
5. O-Phospho-L-homoserine <=> L-Threonine. O-Phospho-L-homoserine + H2O <=> L-Threonine + Orthophosphate (R01466, EC 4.2.3.1). Catalysed by threonine synthase: thrC (H9L16_10935).

Reaction sequence 23
1. UDP <=> dUDP. Reaction R02018 (H9L16_13735, H9L16_13730), as in step 7 of reaction sequence 14.
2. dUDP <=> dUTP. Reaction R02331 (ndk), as in step 8 of reaction sequence 14.
3. dUTP <=> dUMP. dUTP + H2O <=> dUMP + Diphosphate (R02100, EC 3.6.1.23). Catalysed by dUTP diphosphatase: dut (H9L16_03990).
4. dUMP <=> dTMP. dUMP + 5,10-Methylenetetrahydrofolate <=> Dihydrofolate + dTMP (R02101, EC 2.1.1.45). Catalysed by thymidylate synthase: H9L16_08745.
5. dTMP <=> dTDP. ATP + dTMP <=> ADP + dTDP (R02094, EC 2.7.4.9). Catalysed by dTMP kinase: H9L16_10735.
6. dTDP <=> dTTP. ATP + dTDP <=> ADP + dTTP (R02093, EC 2.7.4.6). Catalysed by nucleoside-diphosphate kinase: ndk.

Reaction sequence 24
1. L-Glutamate <=> N-Acetyl-L-glutamate. Acetyl-CoA + L-Glutamate <=> CoA + N-Acetyl-L-glutamate (R00259, EC 2.3.1.1). Catalysed by bifunctional N-acetylglutamate synthase/kinase: H9L16_14830.
2. N-Acetyl-L-glutamate <=> N-Acetyl-L-glutamate 5-phosphate. ATP + N-Acetyl-L-glutamate <=> ADP + N-Acetyl-L-glutamate 5-phosphate (R02649, EC 2.7.2.8). Catalysed by bifunctional N-acetylglutamate synthase/kinase: H9L16_14830.
3. N-Acetyl-L-glutamate 5-phosphate <=> N-Acetyl-L-glutamate 5-semialdehyde. N-Acetyl-L-glutamate 5-semialdehyde + Orthophosphate + NADP+ <=> N-Acetyl-L-glutamate 5-phosphate + NADPH + H+ (R03443, EC 1.2.1.38). Catalysed by N-acetyl-gamma-glutamyl-phosphate reductase: H9L16_14825.
4. N-Acetyl-L-glutamate 5-semialdehyde <=> N-Acetylornithine. N-Acetylornithine + 2-Oxoglutarate <=> N-Acetyl-L-glutamate 5-semialdehyde + L-Glutamate (R02283, EC 2.6.1.11). Catalysed by acetylornithine/N-succinyldiaminopimelate aminotransferase: H9L16_02460.
5. N-Acetylornithine <=> L-Ornithine. N-Acetylornithine + H2O <=> Acetate + L-Ornithine (R00669, EC 3.5.1.16). Catalysed by acetylornithine deacetylase: H9L16_14835.

Reaction sequence 25
1. IMP <=> Xanthosine 5'-phosphate. IMP + NAD+ + H2O <=> Xanthosine 5'-phosphate + NADH + H+ (R01130, EC 1.1.1.205). Catalysed by IMP dehydrogenase: guaB (H9L16_13400).
2. Xanthosine 5'-phosphate <=> GMP. ATP + Xanthosine 5'-phosphate + Ammonia <=> AMP + Diphosphate + GMP (R01230, EC 6.3.5.2). Catalysed by GMP synthase (glutamine-hydrolysing): H9L16_04860, guaA (H9L16_13395). Alternatively: ATP + Xanthosine 5'-phosphate + L-Glutamine + H2O <=> AMP + Diphosphate + GMP + L-Glutamate (R01231, EC 6.3.5.2). Catalysed by GMP synthase (glutamine-hydrolysing): H9L16_04860, guaA.
3. GMP <=> GDP. ATP + GMP <=> ADP + GDP (R00332, EC 2.7.4.8). Catalysed by guanylate kinase: gmk (H9L16_02300).
4. GDP <=> GTP. ATP + GDP <=> ADP + GTP (R00330, EC 2.7.4.6). Catalysed by nucleoside-diphosphate kinase: ndk.

Reaction sequence 26
1. UMP <=> UDP. ATP + UMP <=> ADP + UDP (R00158, EC 2.7.4.22). Catalysed by uridylate kinase: H9L16_00200.
2. UDP <=> UTP. ATP + UDP <=> ADP + UTP (R00156, EC 2.7.4.6). Catalysed by nucleoside-diphosphate kinase: ndk.
3. UTP <=> CTP. ATP + UTP + Ammonia <=> ADP + Orthophosphate + CTP (R00571, EC 6.3.4.2). Catalysed by CTP synthase: H9L16_09920. Alternatively: ATP + UTP + L-Glutamine + H2O <=> ADP + Orthophosphate + CTP + L-Glutamate (R00573, EC 6.3.4.2). Catalysed by CTP synthase: H9L16_09920.
4. CTP <=> CDP. ATP + CDP <=> ADP + CTP (R00570, EC 2.7.4.6). Catalysed by nucleoside-diphosphate kinase: ndk.

Reaction sequence 27
1. L-Histidine <=> Urocanate. L-Histidine <=> Urocanate + Ammonia (R01168, EC 4.3.1.3). Catalysed by histidine ammonia-lyase: H9L16_13305, H9L16_14580.
2. Urocanate <=> 4-Imidazolone-5-propanoate. 4-Imidazolone-5-propanoate <=> Urocanate + H2O (R02914, EC 4.2.1.49). Catalysed by urocanate hydratase: hutU (H9L16_09485).
3. 4-Imidazolone-5-propanoate <=> N-Formimino-L-glutamate. 4-Imidazolone-5-propanoate + H2O <=> N-Formimino-L-glutamate (R02288, EC 3.5.2.7). Catalysed by imidazolonepropionase: H9L16_09465.
4. N-Formimino-L-glutamate <=> N-Formyl-L-glutamate. N-Formimino-L-glutamate + H2O <=> N-Formyl-L-glutamate + Ammonia (R02286, EC 3.5.3.13). Catalysed by formimidoylglutamate deiminase: H9L16_09470.
5. N-Formyl-L-glutamate <=> L-Glutamate. N-Formyl-L-glutamate + H2O <=> Formate + L-Glutamate (R00525, EC 3.5.1.68). Catalysed by N-formylglutamate deformylase: hutG (H9L16_09885).

Reaction sequence 28
1. D-Fructose 6-phosphate + D-Glyceraldehyde 3-phosphate <=> D-Erythrose 4-phosphate + D-Xylulose 5-phosphate (R01067, EC 2.2.1.1). Catalysed by transketolase: tkt (H9L16_02150).
2. D-Erythrose 4-phosphate + D-Fructose 6-phosphate <=> Sedoheptulose 7-phosphate + D-Glyceraldehyde 3-phosphate. Sedoheptulose 7-phosphate + D-Glyceraldehyde 3-phosphate <=> D-Erythrose 4-phosphate + D-Fructose 6-phosphate (R08575, EC 2.2.1.2). Catalysed by transaldolase: tal (H9L16_06015).
3. Sedoheptulose 7-phosphate + D-Glyceraldehyde 3-phosphate <=> D-Ribose 5-phosphate + D-Xylulose 5-phosphate (R01641, EC 2.2.1.1). Catalysed by transketolase: tkt.
4. D-Xylulose 5-phosphate <=> D-Ribulose 5-phosphate. D-Ribulose 5-phosphate <=> D-Xylulose 5-phosphate (R01529, EC 5.1.3.1). Catalysed by ribulose-phosphate 3-epimerase: H9L16_07365.
5. D-Ribulose 5-phosphate <=> D-Ribose 5-phosphate. D-Ribose 5-phosphate <=> D-Ribulose 5-phosphate (R01056, EC 5.3.1.6). Catalysed by ribose 5-phosphate isomerase A: rpiA (H9L16_02380).

Reaction sequence 29
1. Pimeloyl-[acyl-carrier protein] <=> 8-Amino-7-oxononanoate. Pimeloyl-[acyl-carrier protein] + L-Alanine <=> 8-Amino-7-oxononanoate + Acyl-carrier protein + CO2 (R10124, EC 2.3.1.47). Catalysed by 8-amino-7-oxononanoate synthase: bioF (H9L16_04955).
2. New starting compound: Pimeloyl-CoA <=> 8-Amino-7-oxononanoate. Pimeloyl-CoA + L-Alanine <=> 8-Amino-7-oxononanoate + CoA + CO2 (R03210, EC 2.3.1.47). Catalysed by 8-amino-7-oxononanoate synthase: bioF.
3. 8-Amino-7-oxononanoate <=> 7,8-Diaminononanoate. S-Adenosyl-L-methionine + 8-Amino-7-oxononanoate <=> S-Adenosyl-4-methylthio-2-oxobutanoate + 7,8-Diaminononanoate (R03231, EC 2.6.1.62). Catalysed by adenosylmethionine---8-amino-7-oxononanoate aminotransferase: H9L16_08660.
4. 7,8-Diaminononanoate <=> Dethiobiotin. ATP + 7,8-Diaminononanoate + CO2 <=> ADP + Orthophosphate + Dethiobiotin (R03182, EC 6.3.3.3). Catalysed by dethiobiotin synthetase: bioD (H9L16_03140).
5. Dethiobiotin <=> Biotin. Dethiobiotin + Sulfur donor + 2 S-Adenosyl-L-methionine + 2 e- + 2 H+ <=> Biotin + 2 L-Methionine + 2 5'-Deoxyadenosine (R01078, EC 2.8.1.6). Catalysed by biotin synthase: bioB (H9L16_04960).

Reaction sequence 30
1. D-Galactonate <=> 2-Dehydro-3-deoxy-D-galactonate. D-Galactonate <=> 2-Dehydro-3-deoxy-D-galactonate + H2O (R03033, EC 4.2.1.6). Catalysed by galactonate dehydratase: dgoD (H9L16_13135).
2. 2-Dehydro-3-deoxy-D-galactonate <=> 2-Dehydro-3-deoxy-6-phospho-D-galactonate. ATP + 2-Dehydro-3-deoxy-D-galactonate <=> ADP + 2-Dehydro-3-deoxy-6-phospho-D-galactonate (R03387, EC 2.7.1.58). Catalysed by 2-dehydro-3-deoxygalactonokinase: H9L16_13125.
3. 2-Dehydro-3-deoxy-6-phospho-D-galactonate <=> D-Glyceraldehyde 3-phosphate. 2-Dehydro-3-deoxy-6-phospho-D-galactonate <=> Pyruvate + D-Glyceraldehyde 3-phosphate (R01064, EC 4.1.2.21). Catalysed by 2-dehydro-3-deoxyphosphogalactonate aldolase: H9L16_13140.
4. D-Glyceraldehyde 3-phosphate <=> 3-Phospho-D-glyceroyl phosphate. Reaction R01061 (gap), as in step 5 of reaction sequence 13.
5. 3-Phospho-D-glyceroyl phosphate <=> 3-Phospho-D-glycerate. Reaction R01512 (H9L16_02100), as in step 4 of reaction sequence 13.

Reaction sequence 31
1. GTP <=> (8S)-3',8-Cyclo-7,8-dihydroguanosine 5'-triphosphate. GTP + S-Adenosyl-L-methionine + Reduced acceptor <=> (8S)-3',8-Cyclo-7,8-dihydroguanosine 5'-triphosphate + 5'-Deoxyadenosine + L-Methionine + Acceptor (R09394, EC 4.1.99.22). Catalysed by GTP 3',8-cyclase: moaA (H9L16_10595).
2. (8S)-3',8-Cyclo-7,8-dihydroguanosine 5'-triphosphate <=> Precursor Z. (8S)-3',8-Cyclo-7,8-dihydroguanosine 5'-triphosphate + H2O <=> Precursor Z + Diphosphate (R11372, EC 4.6.1.17). Catalysed by cyclic pyranopterin monophosphate synthase: moaC (H9L16_10600).
3. Precursor Z <=> Molybdopterin. Precursor Z + 2 Thiocarboxy-[sulfur-carrier protein] <=> Molybdopterin + 2 Sulfur-carrier protein (R09395, EC 2.8.1.12). Catalysed by molybdopterin synthase catalytic subunit: H9L16_10610.
4. Molybdopterin <=> Adenylated molybdopterin. ATP + Molybdopterin <=> Diphosphate + Adenylated molybdopterin (R09726, EC 2.7.7.75). Catalysed by molybdopterin adenylyltransferase: moaB (H9L16_09010).
5. Adenylated molybdopterin <=> Molybdoenzyme molybdenum cofactor. Adenylated molybdopterin + Molybdate <=> Molybdoenzyme molybdenum cofactor + AMP + H2O (R09735, EC 2.10.1.1). Catalysed by molybdopterin molybdotransferase: H9L16_13430.

Reaction sequence 32
1. L-Methionine <=> S-Adenosyl-L-methionine. Orthophosphate + Diphosphate + S-Adenosyl-L-methionine <=> ATP + L-Methionine + H2O (R00177, EC 2.5.1.6). Catalysed by S-adenosylmethionine synthetase: H9L16_01930.
2. S-Adenosyl-L-methionine <=> S-Adenosyl-L-homocysteine. S-Adenosyl-L-methionine + DNA cytosine <=> S-Adenosyl-L-homocysteine + 5-Methylcytosine in DNA (R04858, EC 2.1.1.37). Catalysed by DNA (cytosine-5)-methyltransferase 1: H9L16_03490.
3. S-Adenosyl-L-homocysteine <=> L-Homocysteine. S-Adenosyl-L-homocysteine + H2O <=> Adenosine + L-Homocysteine (R00192, EC 3.13.2.1). Catalysed by adenosylhomocysteinase: H9L16_01965.
4. L-Serine + L-Homocysteine <=> L-Cystathionine. L-Serine + L-Homocysteine <=> L-Cystathionine + H2O (R01290, EC 4.2.1.22). Catalysed by cystathionine beta-synthase: H9L16_07515.

Reaction sequence 33
1. IMP <=> N6-(1,2-Dicarboxyethyl)-AMP. GTP + IMP + L-Aspartate <=> GDP + Orthophosphate + N6-(1,2-Dicarboxyethyl)-AMP (R01135, EC 6.3.4.4). Catalysed by adenylosuccinate synthase: H9L16_10050.
2. N6-(1,2-Dicarboxyethyl)-AMP <=> AMP. N6-(1,2-Dicarboxyethyl)-AMP <=> Fumarate + AMP (R01083, EC 4.3.2.2). Catalysed by adenylosuccinate lyase: purB.
3. AMP <=> ADP. ATP + AMP <=> 2 ADP (R00127, EC 2.7.4.3). Catalysed by adenylate kinase: H9L16_02510.
4. ADP <=> ATP. ATP + NDP <=> ADP + Nucleoside triphosphate (R00331, EC 2.7.4.6). Catalysed by nucleoside-diphosphate kinase: ndk.

Reaction sequence 34
1. D-Ribulose 5-phosphate <=> D-Arabinose 5-phosphate. D-Arabinose 5-phosphate <=> D-Ribulose 5-phosphate (R01530, EC 5.3.1.13). Catalysed by arabinose-5-phosphate isomerase: H9L16_01430.
2. D-Arabinose 5-phosphate <=> 3-Deoxy-D-manno-octulosonate 8-phosphate. 3-Deoxy-D-manno-octulosonate 8-phosphate + Orthophosphate <=> Phosphoenolpyruvate + D-Arabinose 5-phosphate + H2O (R03254, EC 2.5.1.55). Catalysed by 2-dehydro-3-deoxyphosphooctonate aldolase (KDO 8-P synthase): kdsA (H9L16_09925).
3. 3-Deoxy-D-manno-octulosonate 8-phosphate <=> 3-Deoxy-D-manno-octulosonate. 3-Deoxy-D-manno-octulosonate 8-phosphate + H2O <=> 3-Deoxy-D-manno-octulosonate + Orthophosphate (R03350, EC 3.1.3.45). Catalysed by 3-deoxy-D-manno-octulosonate 8-phosphate phosphatase (KDO 8-P phosphatase): H9L16_01435.
4. 3-Deoxy-D-manno-octulosonate <=> CMP-3-deoxy-D-manno-octulosonate. CTP + 3-Deoxy-D-manno-octulosonate <=> Diphosphate + CMP-3-deoxy-D-manno-octulosonate (R03351, EC 2.7.7.38). Catalysed by 3-deoxy-manno-octulosonate cytidylyltransferase (CMP-KDO synthetase): kdsB (H9L16_11155).

Reaction sequence 35
1. beta-D-Glucose 6-phosphate <=> D-Glucono-1,5-lactone 6-phosphate. beta-D-Glucose 6-phosphate + NADP+ <=> D-Glucono-1,5-lactone 6-phosphate + NADPH + H+ (R02736, EC 1.1.1.363, 1.1.1.49). Catalysed by glucose-6-phosphate 1-dehydrogenase: zwf (H9L16_15420).
2. D-Glucono-1,5-lactone 6-phosphate <=> 6-Phospho-D-gluconate. D-Glucono-1,5-lactone 6-phosphate + H2O <=> 6-Phospho-D-gluconate (R02035, EC 3.1.1.31). Catalysed by 6-phosphogluconolactonase: pgl (H9L16_15425).
3. 6-Phospho-D-gluconate <=> 2-Dehydro-3-deoxy-6-phospho-D-gluconate. 6-Phospho-D-gluconate <=> 2-Dehydro-3-deoxy-6-phospho-D-gluconate + H2O (R02036, EC 4.2.1.12). Catalysed by phosphogluconate dehydratase: H9L16_15430.
4. 2-Dehydro-3-deoxy-6-phospho-D-gluconate <=> D-Glyceraldehyde 3-phosphate + Pyruvate (R05605, EC 4.1.2.14). Catalysed by 2-dehydro-3-deoxyphosphogluconate aldolase / (4S)-4-hydroxy-2-oxoglutarate aldolase: H9L16_15440.

Reaction sequence 36
1. Sulfate <=> Adenylyl sulfate. ATP + Sulfate <=> Diphosphate + Adenylyl sulfate (R00529, EC 2.7.7.4). Catalysed by bifunctional enzyme CysN/CysC: cysN (H9L16_11200); sulfate adenylyltransferase subunit 2: cysD (H9L16_11195).
2. Adenylyl sulfate <=> 3'-Phosphoadenylyl sulfate. ATP + Adenylyl sulfate <=> ADP + 3'-Phosphoadenylyl sulfate (R00509, EC 2.7.1.25). Catalysed by bifunctional enzyme CysN/CysC: cysN.
3. 3'-Phosphoadenylyl sulfate <=> Sulfite. Thioredoxin + 3'-Phosphoadenylyl sulfate <=> Thioredoxin disulfide + Sulfite + Adenosine 3',5'-bisphosphate (R02021, EC 1.8.4.8). Catalysed by phosphoadenosine phosphosulfate reductase: H9L16_01350.
4. Sulfite <=> Hydrogen sulfide. Hydrogen sulfide + 3 NADP+ + 3 H2O <=> Sulfite + 3 NADPH + 3 H+ (R00858, EC 1.8.1.2). Catalysed by sulfite reductase (NADPH) flavoprotein alpha-component: H9L16_01340; sulfite reductase (NADPH) hemoprotein beta-component: cysI (H9L16_01345).

Reaction sequence 37
1. Glycine + Lipoylprotein <=> [Protein]-S8-aminomethyldihydrolipoyllysine + CO2 (R03425, EC 1.4.4.2). Catalysed by glycine cleavage system P protein (glycine dehydrogenase): gcvP (H9L16_10075).
2. [Protein]-S8-aminomethyldihydrolipoyllysine + Tetrahydrofolate <=> Dihydrolipoylprotein + 5,10-Methylenetetrahydrofolate + Ammonia (R04125, EC 2.1.2.10). Catalysed by glycine cleavage system T protein (aminomethyltransferase): gcvT (H9L16_01855).
3. Dihydrolipoylprotein <=> Lipoylprotein. Dihydrolipoylprotein + NAD+ <=> Lipoylprotein + NADH + H+ (R03815, EC 1.8.1.4). Catalysed by dihydrolipoyl dehydrogenase: lpdA.
4. From the substrate of step 2: Glycine + Tetrahydrofolate <=> Ammonia + 5,10-Methylenetetrahydrofolate. Glycine + Tetrahydrofolate + NAD+ <=> 5,10-Methylenetetrahydrofolate + Ammonia + CO2 + NADH + H+ (R01221, EC 1.4.1.27). Catalysed by glycine cleavage system P protein (glycine dehydrogenase): gcvP; dihydrolipoyl dehydrogenase: lpdA; glycine cleavage system T protein (aminomethyltransferase): gcvT; glycine cleavage system H protein: gcvH (H9L16_01850).

Reaction sequence 38
1. 3-Methyl-2-oxobutanoic acid + Acetyl-CoA <=> alpha-Isopropylmalate. alpha-Isopropylmalate + CoA <=> Acetyl-CoA + 3-Methyl-2-oxobutanoic acid + H2O (R01213, EC 2.3.3.13). Catalysed by 2-isopropylmalate synthase: H9L16_02625.
2. alpha-Isopropylmalate => (2R,3S)-3-Isopropylmalate. alpha-Isopropylmalate <=> 2-Isopropylmaleate + H2O (R03968, EC 4.2.1.33). Catalysed by 3-isopropylmalate/(R)-2-methylmalate dehydratase large subunit: leuC (H9L16_02640); 3-isopropylmalate/(R)-2-methylmalate dehydratase small subunit: leuD (H9L16_02635). Then: (2R,3S)-3-Isopropylmalate <=> 2-Isopropylmaleate + H2O (R04001, EC 4.2.1.33). Catalysed by 3-isopropylmalate/(R)-2-methylmalate dehydratase large subunit: leuC; 3-isopropylmalate/(R)-2-methylmalate dehydratase small subunit: leuD.
3. (2R,3S)-3-Isopropylmalate <=> 4-Methyl-2-oxopentanoate. (2R,3S)-3-Isopropylmalate + NAD+ <=> (2S)-2-Isopropyl-3-oxosuccinate + NADH + H+ (R04426, EC 1.1.1.85). Catalysed by 3-isopropylmalate dehydrogenase: leuB (H9L16_02630). Then: 4-Methyl-2-oxopentanoate + CO2 <=> (2S)-2-Isopropyl-3-oxosuccinate (R01652). Non-enzymatic.

Reaction sequence 39 (genes listed for only part of it)
1. Acetyl-CoA <=> Malonyl-CoA. ATP + Acetyl-CoA + HCO3- <=> ADP + Orthophosphate + Malonyl-CoA (R00742, EC 6.4.1.2). Catalysed by acetyl-CoA carboxylase, biotin carboxylase subunit: accC (H9L16_02860); acetyl-CoA carboxylase carboxyl transferase subunit alpha: H9L16_00275; acetyl-CoA carboxylase carboxyl transferase subunit beta: H9L16_15140; acetyl-CoA carboxylase biotin carboxyl carrier protein: H9L16_02855.
2. Malonyl-CoA <=> Malonyl-[acyl-carrier protein]. Malonyl-CoA + Acyl-carrier protein <=> CoA + Malonyl-[acyl-carrier protein] (R01626, EC 2.3.1.39). Catalysed by [acyl-carrier-protein] S-malonyltransferase: fabD (H9L16_10700).
3. From the substrate of step 1: Acetyl-CoA <=> Acetyl-[acyl-carrier protein]. Reaction R01624. No gene is listed for this step.
4. Acetyl-[acyl-carrier protein] + Malonyl-[acyl-carrier protein] <=> Acetoacetyl-[acp]. Reaction R04355 (H9L16_13275, fabB, fabF, H9L16_12980, H9L16_13260), as in step 1 of reaction sequence 1.
  Alternative to steps 3-4: Acetyl-CoA + Malonyl-[acyl-carrier protein] <=> Acetoacetyl-[acp]. Acetyl-CoA + Malonyl-[acyl-carrier protein] <=> Acetoacetyl-[acp] + CoA + CO2 (R10707, EC 2.3.1.180). Catalysed by 3-oxoacyl-[acyl-carrier-protein] synthase III: H9L16_10695.

Reaction sequence 40
1. D-Glucose 1-phosphate <=> dTDP-glucose. dTTP + D-Glucose 1-phosphate <=> Diphosphate + dTDP-glucose (R02328, EC 2.7.7.24). Catalysed by glucose-1-phosphate thymidylyltransferase: rfbA (H9L16_01055).
2. dTDP-glucose <=> dTDP-4-oxo-6-deoxy-D-glucose. dTDP-glucose <=> dTDP-4-oxo-6-deoxy-D-glucose + H2O (R06513, EC 4.2.1.46). Catalysed by dTDP-glucose 4,6-dehydratase: rfbB (H9L16_01060).
3. dTDP-4-oxo-6-deoxy-D-glucose <=> dTDP-4-dehydro-beta-L-rhamnose (R06514, EC 5.1.3.13). Catalysed by dTDP-4-dehydrorhamnose 3,5-epimerase: rfbC (H9L16_01050).
4. dTDP-4-dehydro-beta-L-rhamnose <=> dTDP-L-rhamnose. dTDP-L-rhamnose + NADP+ <=> dTDP-4-dehydro-beta-L-rhamnose + NADPH + H+ (R02777, EC 1.1.1.133). Catalysed by dTDP-4-dehydrorhamnose reductase: rfbD (H9L16_01045).

Reaction sequence 41
1. Octanoyl-[acp] <=> [Lipoyl-carrier protein E2]-N6-octanoyl-L-lysine. Octanoyl-[acp] + Lipoyl-carrier protein E2 <=> [Lipoyl-carrier protein E2]-N6-octanoyl-L-lysine + Acyl-carrier protein (R12427, EC 2.3.1.181). Catalysed by lipoyl(octanoyl) transferase: lipB (H9L16_06720).
2. [Lipoyl-carrier protein E2]-N6-octanoyl-L-lysine <=> Enzyme N6-(dihydrolipoyl)lysine. [Lipoyl-carrier protein E2]-N6-octanoyl-L-lysine + [Fe-S] cluster scaffold protein carrying a [4Fe-4S]2+ cluster + 2 S-Adenosyl-L-methionine + 2 Reduced [2Fe-2S] ferredoxin + 8 H+ <=> Enzyme N6-(dihydrolipoyl)lysine + [Fe-S] cluster scaffold protein + 2 Hydrogen sulfide + 4 Fe2+ + 2 L-Methionine + 2 5'-Deoxyadenosine + 2 Oxidized [2Fe-2S] ferredoxin (R12423, EC 2.8.1.8). Catalysed by lipoyl synthase: lipA (H9L16_06725).
3. From the substrate of step 1: Octanoyl-[acp] <=> [Glycine cleavage system H]-N6-octanoyl-L-lysine. Octanoyl-[acp] + Glycine cleavage system H <=> [Glycine cleavage system H]-N6-octanoyl-L-lysine + Acyl-carrier protein (R12428, EC 2.3.1.181). Catalysed by lipoyl(octanoyl) transferase: lipB.
4. [Glycine cleavage system H]-N6-octanoyl-L-lysine <=> Dihydrolipoylprotein. [Glycine cleavage system H]-N6-octanoyl-L-lysine + [Fe-S] cluster scaffold protein carrying a [4Fe-4S]2+ cluster + 2 S-Adenosyl-L-methionine + 2 Reduced [2Fe-2S] ferredoxin + 8 H+ <=> Dihydrolipoylprotein + [Fe-S] cluster scaffold protein + 2 Hydrogen sulfide + 4 Fe2+ + 2 L-Methionine + 2 5'-Deoxyadenosine + 2 Oxidized [2Fe-2S] ferredoxin (R12424, EC 2.8.1.8). Catalysed by lipoyl synthase: lipA.

Reaction sequence 42
1. 1,6-Anhydro-N-acetyl-beta-muramate <=> N-Acetylmuramic acid 6-phosphate. ATP + 1,6-Anhydro-N-acetyl-beta-muramate + H2O <=> ADP + N-Acetylmuramic acid 6-phosphate (R12755, EC 2.7.1.170). Catalysed by anhydro-N-acetylmuramic acid kinase: H9L16_03955.
2. N-Acetylmuramic acid 6-phosphate <=> N-Acetylmuramate. N-Acetylmuramic acid 6-phosphate + H2O <=> N-Acetylmuramate + Orthophosphate (R11785, EC 3.1.3.105). Catalysed by N-acetyl-D-muramate 6-phosphate phosphatase: gph (H9L16_14905).
3. N-Acetylmuramate <=> N-Acetylmuramic acid alpha-1-phosphate. N-Acetylmuramate + ATP <=> N-Acetylmuramic acid alpha-1-phosphate + ADP (R11024, EC 2.7.1.221). Catalysed by N-acetylmuramate 1-kinase: H9L16_01375.
4. N-Acetylmuramic acid alpha-1-phosphate <=> UDP-N-acetylmuramate. N-Acetylmuramic acid alpha-1-phosphate + UTP <=> UDP-N-acetylmuramate + Diphosphate (R11025, EC 2.7.7.99). Catalysed by N-acetyl-alpha-D-muramate 1-phosphate uridylyltransferase: H9L16_01380.

Reaction sequence 43
1. L-Glutamate <=> L-Glutamyl 5-phosphate. ATP + L-Glutamate <=> ADP + L-Glutamyl 5-phosphate (R00239, EC 2.7.2.11). Catalysed by glutamate 5-kinase: proB (H9L16_14815).
2. L-Glutamyl 5-phosphate <=> L-Glutamate 5-semialdehyde. L-Glutamate 5-semialdehyde + Orthophosphate + NADP+ <=> L-Glutamyl 5-phosphate + NADPH + H+ (R03313, EC 1.2.1.41). Catalysed by glutamate-5-semialdehyde dehydrogenase: H9L16_14810.
3. L-Glutamate 5-semialdehyde <=> (S)-1-Pyrroline-5-carboxylate. L-Glutamate 5-semialdehyde <=> (S)-1-Pyrroline-5-carboxylate + H2O (R03314). Non-enzymatic.
4. (S)-1-Pyrroline-5-carboxylate <=> L-Proline. L-Proline + NADP+ <=> (S)-1-Pyrroline-5-carboxylate + NADPH + H+ (R01251, EC 1.5.1.2). Catalysed by pyrroline-5-carboxylate reductase: H9L16_01530.

Reaction sequence 44
1. alpha-D-Glucose <=> alpha-D-Glucose 6-phosphate. ATP + alpha-D-Glucose <=> ADP + alpha-D-Glucose 6-phosphate (R01786, EC 2.7.1.2). Catalysed by glucokinase: H9L16_05700, H9L16_09905, glk (H9L16_15435).
2. alpha-D-Glucose 6-phosphate <=> D-Glucose 1-phosphate. D-Glucose 1-phosphate <=> alpha-D-Glucose 6-phosphate (R00959, EC 5.4.2.2). Catalysed by phosphomannomutase / phosphoglucomutase: H9L16_03985.
3. D-Glucose 1-phosphate <=> UDP-glucose. UTP + D-Glucose 1-phosphate <=> Diphosphate + UDP-glucose (R00289, EC 2.7.7.9). Catalysed by UTP--glucose-1-phosphate uridylyltransferase: galU (H9L16_13490).

Reaction sequence 45
1. Phosphatidate <=> CDP-diacylglycerol. CTP + Phosphatidate <=> Diphosphate + CDP-diacylglycerol (R01799, EC 2.7.7.41). Catalysed by phosphatidate cytidylyltransferase: H9L16_00215.
2. CDP-diacylglycerol <=> Phosphatidylserine. CDP-diacylglycerol + L-Serine <=> CMP + Phosphatidylserine (R01800, EC 2.7.8.8). Catalysed by CDP-diacylglycerol---serine O-phosphatidyltransferase: pssA (H9L16_07745), H9L16_13610.
3. Phosphatidylserine <=> Phosphatidylethanolamine. Phosphatidylserine <=> Phosphatidylethanolamine + CO2 (R02055, EC 4.1.1.65). Catalysed by phosphatidylserine decarboxylase: psd (H9L16_15195).

Reaction sequence 46
1. D-Fructose 6-phosphate <=> D-Mannose 6-phosphate. D-Mannose 6-phosphate <=> D-Fructose 6-phosphate (R00772, EC 5.3.1.8). Catalysed by mannose-1-phosphate guanylyltransferase / mannose-6-phosphate isomerase: H9L16_01370, H9L16_11470.
2. D-Mannose 6-phosphate <=> D-Mannose 1-phosphate (R01818, EC 5.4.2.8). Catalysed by phosphomannomutase / phosphoglucomutase: H9L16_03985.
3. D-Mannose 1-phosphate <=> GDP-mannose. GTP + D-Mannose 1-phosphate <=> Diphosphate + GDP-mannose (R00885, EC 2.7.7.13). Catalysed by mannose-1-phosphate guanylyltransferase / mannose-6-phosphate isomerase: H9L16_01370, H9L16_11470.

Reaction sequence 47
1. GDP-mannose <=> GDP-4-dehydro-6-deoxy-D-mannose. GDP-mannose <=> GDP-4-dehydro-6-deoxy-D-mannose + H2O (R00888, EC 4.2.1.47). Catalysed by GDPmannose 4,6-dehydratase: H9L16_11390, gmd (H9L16_11410).
2. GDP-4-dehydro-6-deoxy-D-mannose <=> GDP-6-deoxy-D-mannose. GDP-6-deoxy-D-mannose + NAD+ <=> GDP-4-dehydro-6-deoxy-D-mannose + NADH + H+ (R03397, EC 1.1.1.281). Catalysed by GDP-4-dehydro-6-deoxy-D-mannose reductase: H9L16_07610. Alternatively: GDP-6-deoxy-D-mannose + NADP+ <=> GDP-4-dehydro-6-deoxy-D-mannose + NADPH + H+ (R03399, EC 1.1.1.281). Catalysed by GDP-4-dehydro-6-deoxy-D-mannose reductase: H9L16_07610.

Reaction sequence 48
1. L-Glutamate <=> gamma-L-Glutamyl-L-cysteine. ATP + L-Glutamate + L-Cysteine <=> ADP + Orthophosphate + gamma-L-Glutamyl-L-cysteine (R00894, EC 6.3.2.2). Catalysed by glutamate---cysteine ligase: H9L16_03690.
2. gamma-L-Glutamyl-L-cysteine <=> Glutathione. ATP + gamma-L-Glutamyl-L-cysteine + Glycine <=> ADP + Orthophosphate + Glutathione (R00497, EC 6.3.2.3). Catalysed by glutathione synthase: gshB (H9L16_08615), H9L16_14270.

Reaction sequence 49
1. L-Proline <=> (S)-1-Pyrroline-5-carboxylate. L-Proline + Quinone <=> (S)-1-Pyrroline-5-carboxylate + Hydroquinone (R01253, EC 1.5.5.2). Catalysed by RHH-type transcriptional regulator, proline utilization regulon repressor / proline dehydrogenase / delta 1-pyrroline-5-carboxylate dehydrogenase: putA (H9L16_03870).
2. (S)-1-Pyrroline-5-carboxylate <=> L-Glutamate 5-semialdehyde. L-Glutamate 5-semialdehyde <=> (S)-1-Pyrroline-5-carboxylate + H2O (R03314). Non-enzymatic.
3. L-Glutamate 5-semialdehyde <=> L-Glutamate. L-Glutamate 5-semialdehyde + NADP+ + H2O <=> L-Glutamate + NADPH + H+ (R13148, EC 1.2.1.88). Catalysed by RHH-type transcriptional regulator, proline utilization regulon repressor / proline dehydrogenase / delta 1-pyrroline-5-carboxylate dehydrogenase: putA.

Reaction sequence 50
1. UDP-glucose <=> UDP-glucuronate. UDP-glucose + H2O + 2 NAD+ <=> UDP-glucuronate + 2 NADH + 2 H+ (R00286, EC 1.1.1.22). Catalysed by UDPglucose 6-dehydrogenase: H9L16_12650.
2. UDP-glucuronate <=> UDP-D-galacturonate (R01385, EC 5.1.3.6). Catalysed by UDP-glucuronate 4-epimerase: H9L16_11425.

Reaction sequence 51 (genes listed for only part of it)
1. CO2 + D-Ribulose 1,5-bisphosphate <=> 3-Phospho-D-glycerate. D-Ribulose 1,5-bisphosphate + CO2 + H2O <=> 2 3-Phospho-D-glycerate (R00024, EC 4.1.1.39). Catalysed by ribulose-bisphosphate carboxylase large chain: H9L16_02760.
2. 3-Phospho-D-glycerate <=> 3-Phospho-D-glyceroyl phosphate. Reaction R01512 (H9L16_02100), as in step 4 of reaction sequence 13.
3. 3-Phospho-D-glyceroyl phosphate <=> D-Glyceraldehyde 3-phosphate. Reaction R01061 (gap), as in step 5 of reaction sequence 13.
4. D-Glyceraldehyde 3-phosphate <=> Glycerone phosphate. Reaction R01015 (H9L16_15120), as in step 6 of reaction sequence 13.
5. D-Glyceraldehyde 3-phosphate + Glycerone phosphate <=> D-Fructose 1,6-bisphosphate. Reaction R01068 (H9L16_02090), as in step 7 of reaction sequence 13.
6. D-Fructose 1,6-bisphosphate <=> D-Fructose 6-phosphate. Reaction R00762 (H9L16_05320), as in step 8 of reaction sequence 13.
7. D-Fructose 6-phosphate + D-Glyceraldehyde 3-phosphate <=> D-Erythrose 4-phosphate + D-Xylulose 5-phosphate. Reaction R01067 (tkt), as in step 1 of reaction sequence 28.
8. D-Erythrose 4-phosphate + Glycerone phosphate <=> Sedoheptulose 1,7-bisphosphate. Sedoheptulose 1,7-bisphosphate <=> Glycerone phosphate + D-Erythrose 4-phosphate (R01829, EC 4.1.2.13). Catalysed by fructose-bisphosphate aldolase, class I: H9L16_02090.
9. From the product of step 7: D-Erythrose 4-phosphate + D-Fructose 6-phosphate <=> Sedoheptulose 7-phosphate + D-Glyceraldehyde 3-phosphate. Reaction R08575 (tal), as in step 2 of reaction sequence 28.
10. From the product of step 8: Sedoheptulose 1,7-bisphosphate <=> Sedoheptulose 7-phosphate. Reaction R01845. No gene is listed for this step.
11. Sedoheptulose 7-phosphate + D-Glyceraldehyde 3-phosphate <=> D-Ribose 5-phosphate + D-Xylulose 5-phosphate. Reaction R01641 (tkt), as in step 3 of reaction sequence 28.
12. D-Ribose 5-phosphate <=> D-Ribulose 5-phosphate. Reaction R01056 (rpiA), as in step 5 of reaction sequence 28.
13. From the product of step 11: D-Xylulose 5-phosphate <=> D-Ribulose 5-phosphate. Reaction R01529 (H9L16_07365), as in step 4 of reaction sequence 28.
14. D-Ribulose 5-phosphate <=> D-Ribulose 1,5-bisphosphate. Reaction R01523. No gene is listed for this step.

Reaction sequence 52 (genes listed for only part of it)
1. beta-D-Glucose 6-phosphate <=> D-Glucono-1,5-lactone 6-phosphate. Reaction R02736 (zwf), as in step 1 of reaction sequence 35. Alternatively: beta-D-Glucose 6-phosphate + NAD+ <=> D-Glucono-1,5-lactone 6-phosphate + NADH + H+ (R10907, EC 1.1.1.363). Catalysed by glucose-6-phosphate 1-dehydrogenase: zwf.
2. D-Glucono-1,5-lactone 6-phosphate <=> 6-Phospho-D-gluconate. Reaction R02035 (pgl), as in step 2 of reaction sequence 35.
3. 6-Phospho-D-gluconate <=> D-Ribulose 5-phosphate. Reaction R01528 or R10221. No gene is listed for this step.
4. D-Ribulose 5-phosphate <=> D-Xylulose 5-phosphate. Reaction R01529 (H9L16_07365), as in step 4 of reaction sequence 28.
5. From the product of step 3: D-Ribulose 5-phosphate <=> D-Ribose 5-phosphate. Reaction R01056 (rpiA), as in step 5 of reaction sequence 28.
6. D-Ribose 5-phosphate + D-Xylulose 5-phosphate <=> Sedoheptulose 7-phosphate + D-Glyceraldehyde 3-phosphate. Reaction R01641 (tkt), as in step 3 of reaction sequence 28.
7. Sedoheptulose 7-phosphate + D-Glyceraldehyde 3-phosphate <=> D-Erythrose 4-phosphate + D-Fructose 6-phosphate. Reaction R08575 (tal), as in step 2 of reaction sequence 28.
8. D-Erythrose 4-phosphate + D-Xylulose 5-phosphate <=> D-Fructose 6-phosphate + D-Glyceraldehyde 3-phosphate. Reaction R01067 (tkt), as in step 1 of reaction sequence 28.
9. D-Fructose 6-phosphate <=> alpha-D-Glucose 6-phosphate. alpha-D-Glucose 6-phosphate <=> D-Fructose 6-phosphate (R13199, EC 5.3.1.9). Catalysed by glucose-6-phosphate isomerase: pgi (H9L16_15315).
10. alpha-D-Glucose 6-phosphate <=> beta-D-Glucose 6-phosphate (R02739, EC 5.1.3.15, 5.3.1.9). Catalysed by glucose-6-phosphate 1-epimerase: H9L16_06615; glucose-6-phosphate isomerase: pgi.

Reaction sequence 53
1. UDP-N-acetyl-alpha-D-glucosamine <=> UDP-3-O-(3-hydroxytetradecanoyl)-N-acetylglucosamine. (3R)-3-Hydroxytetradecanoyl-[acyl-carrier protein] + UDP-N-acetyl-alpha-D-glucosamine <=> Acyl-carrier protein + UDP-3-O-(3-hydroxytetradecanoyl)-N-acetylglucosamine (R04567, EC 2.3.1.129). Catalysed by UDP-N-acetylglucosamine acyltransferase: lpxA (H9L16_00245).
2. UDP-3-O-(3-hydroxytetradecanoyl)-N-acetylglucosamine <=> UDP-3-O-(3-hydroxytetradecanoyl)-D-glucosamine. UDP-3-O-(3-hydroxytetradecanoyl)-N-acetylglucosamine + H2O <=> UDP-3-O-(3-hydroxytetradecanoyl)-D-glucosamine + Acetate (R04587, EC 3.5.1.108). Catalysed by UDP-3-O-[3-hydroxymyristoyl] N-acetylglucosamine deacetylase: H9L16_08020.
3. UDP-3-O-(3-hydroxytetradecanoyl)-D-glucosamine <=> UDP-2,3-bis(3-hydroxytetradecanoyl)glucosamine. UDP-3-O-(3-hydroxytetradecanoyl)-D-glucosamine + (3R)-3-Hydroxytetradecanoyl-[acyl-carrier protein] <=> UDP-2,3-bis(3-hydroxytetradecanoyl)glucosamine + Acyl-carrier protein (R04550, EC 2.3.1.191). Catalysed by UDP-3-O-[3-hydroxymyristoyl] glucosamine N-acyltransferase: lpxD (H9L16_00235).

Name of this pathway: Metabolic pathways - Thermomonas carbonis
KEGG pathway tcn01100
